Tryptophan metabolism in Bacillus atrophaeus str Dugway
Subsystem of AGORA2 Bacillus atrophaeus str Dugway, a genome-scale metabolic model of Bacillus atrophaeus str Dugway, version 2.01. It holds 14 reactions and 30 genes.

reaction | equation | compartment | EC | gene rule | PMID
ACACT1r: Acetyl Coenzyme A C-Acetyltransferase | 2 Acetyl-CoA <-> Acetoacetyl-CoA + CoA | cytosol | 2.3.1.9 | BATR_RS06155 or BATR_RS03815 or (BATR_RS03815 or AAHT65_RS02290 or WP_003325490.1) | -
ANS: anthranilate synthase | chorismate + L-glutamine -> anthranilate + L-glutamate + H+ + Pyruvate | cytosol | 4.1.3.27 | 882453.3.3775_1.peg or 882453.3.71_2.peg | -
ANPRT: anthranilate phosphoribosyltransferase | anthranilate + 5-Phospho-alpha-D-ribose 1-diphosphate -> Diphosphate + N-(5-Phospho-D-ribosyl)anthranilate | cytosol | 2.4.2.18 | 882453.3.3774_5.peg or 882453.3.793_5.peg | -
PRAI: phosphoribosylanthranilate isomerase | N-(5-Phospho-D-ribosyl)anthranilate <-> 1-(2-Carboxyphenylamino)-1-deoxy-D-ribulose 5-phosphate | cytosol | 5.3.1.24 | 882453.3.3772_6.peg | -
IGPS: indole-3-glycerol-phosphate synthase | 1-(2-Carboxyphenylamino)-1-deoxy-D-ribulose 5-phosphate + H+ -> C-(3-Indolyl)-glycerol 3-phosphate + CO2 + H2O | cytosol | 4.1.1.48 | 882453.3.3773_9.peg | -
TRPS1: tryptophan synthase (indoleglycerol phosphate) | C-(3-Indolyl)-glycerol 3-phosphate + L-serine -> Glyceraldehyde 3-phosphate + H2O + L-tryptophan | cytosol | 4.2.1.20 | 882453.3.3770_10.peg or 882453.3.3771_11.peg | -
TRPS3r: (1S,2R)-1-C-(indol-3-yl)glycerol 3-phosphate | C-(3-Indolyl)-glycerol 3-phosphate <-> Glyceraldehyde 3-phosphate + Indole | cytosol | 4.2.1.20 | (BATR_RS17645 and BATR_RS17650) or BATR_RS10295 | -
TRPS2: tryptophan synthase (indole) | Indole + L-serine -> H2O + L-tryptophan | cytosol | 4.2.1.122, 4.2.1.20 | (BATR_RS17650 and BATR_RS17645) or BATR_RS10295 | -
ANS2: anthranilate synthase 2 | chorismate + Ammonium -> anthranilate + H2O + H+ + Pyruvate | cytosol | 4.1.3.27 | (BATR_RS17670 and BATR_RS00355) or (BATR_RS06130 or WP_003325496.1) | -
FEDHPNTOR: 5-(2-Formylethyl)-4,6-dihydroxypicolinate: NADP+ Oxidoreductase | 5-(beta-Formylethyl)-4,6-dihydroxypicolinate + H2O + NADP+ <-> 5-(beta-Carboxyethyl)-4,6-dihydroxypicolinate + 2 H+ + NADPH | cytosol | - | BATR_RS15315 or WP_003328886.1 | -
FEDHPOR: 5-(2-Formylethyl)-4,6-dihydroxypicolinate: NAD+ Oxidoreductase | 5-(beta-Formylethyl)-4,6-dihydroxypicolinate + H2O + NAD+ <-> 5-(beta-Carboxyethyl)-4,6-dihydroxypicolinate + 2 H+ + NADH | cytosol | - | BATR_RS15315 or WP_003328886.1 | -
HGLUCL: 3-Hydroxy-L-glutamate 1-carboxy-lyase | 3-Hydroxy-L-glutamate + H+ <-> 4-Amino-3-hydroxybutanoate + CO2 | cytosol | - | WP_013390580.1 or WP_003326955.1 or BATR_RS04015 or BATR_RS17585 | -
HMR_4227: Catalase | 2 3-hydroxyanthranilate + 4 O2 -> Cinnavalininate + 2 Hydrogen peroxide + 4 H+ + 2 superoxide | cytosol | 1.11.1.6 | AAHT65_RS19515 or WP_003326343.1 or BATR_RS02945 or BATR_RS13425 | -
PCLAD: Picolinic Acid Decarboxylase | cis,cis-2-amino-3-(3-oxoprop-1-enyl)but-2-enedioate + H+ -> 2-aminomuconate 6-semialdehyde(1-) + CO2 | cytosol | 4.1.1.45 | WP_003324953.1 | -